Pathway: beta-Alanine metabolism - Leisingera sp. NJS201
KEGG pathway lev00410
Organism: Leisingera sp. NJS201 (Prokaryotes > Bacteria > Alphaproteobacteria > Leisingera)
Genes are placed on KEGG's reference pathway by orthology. The organism may not use every step.
Class: Metabolism > Metabolism of other amino acids

## Pyrimidine degradation, uracil => beta-alanine, thymine => 3-aminoisobutanoate (module M00046, partly present)
1) Uracil <=> 5,6-Dihydrouracil. 5,6-Dihydrouracil + NAD+ <=> Uracil + NADH + H+ (R00977, EC 1.3.1.1). Catalysed by dihydropyrimidine dehydrogenase (NAD+) subunit PreA: preA (ETW23_08580).
2) 5,6-Dihydrouracil <=> 3-Ureidopropionate. 5,6-Dihydrouracil + H2O <=> 3-Ureidopropionate (R02269, EC 3.5.2.2). Catalysed by dihydropyrimidinase: hydA (ETW23_08595).
3) 3-Ureidopropionate <=> beta-Alanine. 3-Ureidopropionate + H2O <=> beta-Alanine + CO2 + Ammonia (R00905, EC 3.5.1.6). Catalysed by beta-ureidopropionase / N-carbamoyl-L-amino-acid hydrolase: ETW23_19105, ETW23_00855, ETW23_08590.
4) New starting compound: Thymine => (R)-5,6-Dihydrothymine. (R)-5,6-Dihydrothymine + NAD+ <=> Thymine + NADH + H+ (R11026, EC 1.3.1.1). Catalysed by dihydropyrimidine dehydrogenase (NAD+) subunit PreA: preA.
5) (R)-5,6-Dihydrothymine => (R)-3-Ureidoisobutyrate. (R)-5,6-Dihydrothymine + H2O <=> (R)-3-Ureidoisobutyrate (R03055, EC 3.5.2.2). Catalysed by dihydropyrimidinase: hydA.
6) (R)-3-Ureidoisobutyrate => (R)-3-Amino-2-methylpropanoate. (R)-3-Ureidoisobutyrate + H2O <=> (R)-3-Amino-2-methylpropanoate + CO2 + Ammonia (R04666, EC 3.5.1.6). Catalysed by beta-ureidopropionase / N-carbamoyl-L-amino-acid hydrolase: ETW23_19105, ETW23_00855, ETW23_08590.

## Further reactions
- Propenoyl-CoA <=> 3-Hydroxypropionyl-CoA. 3-Hydroxypropionyl-CoA <=> Propenoyl-CoA + H2O (R03045, EC 4.2.1.17). Catalysed by 3-hydroxyacyl-CoA dehydrogenase / enoyl-CoA hydratase / 3-hydroxybutyryl-CoA epimerase: ETW23_08110.
- 3-Oxopropanoate => Acetyl-CoA. 3-Oxopropanoate + CoA + NAD+ <=> Acetyl-CoA + CO2 + NADH + H+ (R00705, EC 1.2.1.18, 1.2.1.27). Catalysed by malonate-semialdehyde dehydrogenase (acetylating) / methylmalonate-semialdehyde dehydrogenase: ETW23_09920.
- 3-Oxopropanoate => Acetyl-CoA. 3-Oxopropanoate + CoA + NADP+ <=> Acetyl-CoA + CO2 + NADPH + H+ (R00706, EC 1.2.1.18). Catalysed by malonate-semialdehyde dehydrogenase (acetylating) / methylmalonate-semialdehyde dehydrogenase: ETW23_09920.
- beta-Alanine => Pantothenate. ATP + (R)-Pantoate + beta-Alanine <=> AMP + Diphosphate + Pantothenate (R02473, EC 6.3.2.1). Catalysed by pantoate--beta-alanine ligase: ETW23_21310.
- 3-Aminopropanal => beta-Alanine. 3-Aminopropanal + NAD+ + H2O <=> beta-Alanine + NADH + H+ (R00904, EC 1.2.1.3). Catalysed by aldehyde dehydrogenase (NAD+): ETW23_19150, ETW23_19200, ETW23_21270, ETW23_22675, ETW23_15515, ETW23_22590.
- 4-Aminobutyraldehyde => 4-Aminobutanoate. 4-Aminobutyraldehyde + NAD+ + H2O <=> 4-Aminobutanoate + NADH + H+ (R02549, EC 1.2.1.3). Catalysed by aldehyde dehydrogenase (NAD+): ETW23_19150, ETW23_19200, ETW23_21270, ETW23_22675, ETW23_15515, ETW23_22590.
